# RNA degradation - Gordonia sp. X0973
KEGG pathway goo03018
Organism: Gordonia sp. X0973 (Prokaryotes > Bacteria > Actinomycetota > Gordonia)
Derived from the reference map by orthology, which does not show that the pathway is active here.
Only part of this genome's gene assignments is listed here.
Class: Genetic Information Processing > Folding, sorting and degradation

The correct processing, quality control and turnover of cellular RNA molecules are critical to many aspects in the expression of genetic information. In eukaryotes, two major pathways of mRNA decay exist and both pathways are initiated by poly(A) shortening of the mRNA. In the 5' to 3' pathway, this is followed by decapping which then permits the 5' to 3' exonucleolytic degradation of transcripts. In the 3' to 5' pathway, the exosome, a large multisubunit complex, plays a key role. The exosome exists in archaeal cells, too. In bacteria, endoribonuclease E, a key enzyme involved in RNA decay and processing, organizes a protein complex called degradosome. RNase E or R interacts with the phosphate-dependent exoribonuclease polynucleotide phosphorylase, DEAD-box helicases, and additional factors in the RNA-degrading complex.

[Genes]
  eno (HUN08_04550): enolase 1/2/3 [K01689; EC 4.2.1.11]
  rho (HUN08_06255): transcription termination factor Rho [K03628]
  dnaK (HUN08_16360): molecular chaperone DnaK [K04043]
  groL (HUN08_02305): chaperonin GroEL [K04077; EC 5.6.1.7]
  HUN08_07220: translation initiation factor IF-2 N-terminal domain-containing protein [K08300; EC 3.1.26.12]
  ppk2 (HUN08_13350): polyphosphate kinase [K22468; EC 2.7.4.34]
